One subsystem of Lactobacillus paracasei strain DSM 20207 (Tjmoutinho/Lactobacillus), a genome-scale metabolic model of Lacticaseibacillus paracasei: 8 reactions and 6 genes.
The model file names no subsystems; reactions are grouped by the subsystem or pathway that their identifiers have in BiGG, VMH, KEGG or MetaCyc, so a group may be only a fragment of its pathway.

reaction | equation | compartment | EC | gene rule | PMID
Acetyl-L,L-diaminopimelate aminotransferase | 2-Oxoglutarate + N-acetyl-LL-2,6-diaminopimelate ⇌ L-Glutamate + L-2-Acetamido-6-oxopimelate | cytosol | 2.6.1.- | 1597_._16_._peg_._1392 or 1597_._16_._peg_._2917 | -
Acetyl-CoA:L-2,3,4,5-tetrahydrodipicolinate N2-acetyltransferase | H2O + Acetyl-CoA + tetrahydrodipicolinate ⇌ CoA + L-2-Acetamido-6-oxopimelate | cytosol | 2.3.1.89 | 1597_._16_._peg_._1559 | -
N6-Acetyl-LL-2,6-diaminoheptanedioate amidohydrolase | H2O + N-acetyl-LL-2,6-diaminopimelate ⇌ Acetate + LL-2,6-Diaminopimelate | cytosol | 3.5.1.47 | 1597_._16_._peg_._1560 | -
LL-2,6-Diaminoheptanedioate 2-epimerase | LL-2,6-Diaminopimelate ⇌ meso-2,6-Diaminopimelate | cytosol | 5.1.1.7 | 1597_._16_._peg_._1556 | -
meso-2,6-diaminoheptanedioate carboxy-lyase (L-lysine-forming) | H+ + meso-2,6-Diaminopimelate ⇌ CO2 + L-Lysine | cytosol | 4.1.1.20 | 1597_._16_._peg_._1558 | -
UDP-N-acetylmuramoyl-L-alanyl-D-glutamate:(L)-meso-2,6-diaminoheptanedioate gamma-ligase (ADP-forming) | ATP + meso-2,6-Diaminopimelate + UDP-N-acetylmuramoyl-L-alanyl-D-glutamate → ADP + Phosphate + H+ + UDP-N-acetylmuramoyl-L-alanyl-D-gamma-glutamyl-meso-2-6-diaminopimelate | cytosol | 6.3.2.13 | - | -
UDP-N-acetylmuramoyl-L-alanyl-D-glutamyl-meso-2,6-diaminoheptanedioate:D-alanyl-D-alanine ligase(ADP-forming) | ATP + Ala-Ala + UDP-N-acetylmuramoyl-L-alanyl-D-gamma-glutamyl-meso-2-6-diaminopimelate → ADP + Phosphate + H+ + UDP-N-acetylmuramoyl-L-alanyl-D-glutamyl-6-carboxy-L-lysyl-D-alanyl- D-alanine | cytosol | 6.3.2.10, 6.3.2.15 | - | -
rxn03012 | L-2-Amino-6-oxopimelate → H2O + H+ + tetrahydrodipicolinate | cytosol | 3.5.99.- | - | -

Genes: 1597_._16_._peg_._1392, 1597_._16_._peg_._2917, 1597_._16_._peg_._1559, 1597_._16_._peg_._1556, 1597_._16_._peg_._1560, 1597_._16_._peg_._1558

Subsystem: Lysine biosynthesis